Exchange/demand reactions in Homo sapiens
Subsystem of blankName (saracardoso/Metabolic_Models), a genome-scale metabolic model of Homo sapiens. It holds 1497 reactions.

reaction | equation | compartment | EC | gene rule | PMID
Transport of Myo-Inositol 1-Phosphate, Proton Symport | H+ [extracellular] + inositol-1-phosphate [extracellular] => H+ [cytosol] + inositol-1-phosphate [cytosol] | several | - | - | 8145081 Closed in the default model.
Boundary reactions, extracellular, closed by default: benzo[a]pyrene; naphthalene; aflatoxin B1; trichloroethene; bromobenzene; 7,12-dimethylbenz[a]anthracene; 1-nitronaphthalene; 1,1-dichloroethylene; 1,2-dibromoethane; chylomicron; SMCFA-blood-pool; heptylic acid; undecylic acid; NEFA blood pool in; VLDL; HDL; LDL; chylomicron remnant; VLDL remnant; HDL remnant; NEFA blood pool out; phospholipids extracellular pool; PNP; thiamin-P; thiamin-PPP; heme; dihydroneopterin; biocytin; heparan sulfate proteoglycan; chondroitin sulfate B - dermatan sulfate (IdoA2S-GalNAc4S) proteoglycan; hyaluronan biosynthesis, precursor 1; n2m2nmasn; LPL; chitin-component; selenate; 1-organyl-2-lyso-sn-glycero-3-phosphocholine; 10-formyl-THF-glu(5); 10-formyl-THF-glu(6); fatty acid pool; (24R)-24,25-dihydroxycalciol; 4-nitrocatechol; 4-hydroxy-tolbutamide; 4-nitrophenyl-sulfate; 5alpha-dihydrotestosterone-glucuronide; 5alpha-dihydrotestosterone-sulfate; pentaglutamyl-folate(DHF); pentaglutamyl-folate(THF); hexaglutamyl-folate(DHF); 6beta-hydroxytestosterone; hexaglutamyl-folate(THF); type III A glycolipid; type IIIAb; N-acetylglucosamine; acetylcholine; sialyl(1,3)-sialyl(2,6)-galactosylgloboside; sialyl(2,3)-sialyl(2,6)-galactosylgloboside; VI3NeuAc-nLc6Cer; 1-alkyl-2-lysoglycerol-3-phosphocholine; alpha-pinene-oxide; (+)-alpha-pinene; bilirubin-monoglucuronoside; coumarin; deoxyguanosine; digalactosylceramidesulfate; 2,6-dimethylheptanoyl-carnitine; deoxyribose; aflatoxin B1-exo-8,9-epoxide; ebastine; hydroxylated-ebastine; 16-glucuronide-estriol; estrone-glucuronide; III3Fuc-nLc6Cer; glycolipid; fucacgalfucgalacglcgalgluside heparan sulfate; IV3NeuAc,III3Fuc-nLc4Cer; IV3Neu5Ac,III4Fuc-Lc4Cer; fucfuc132galacglcgal14acglcgalgluside heparan sulfate; fucfucfucgalacglcgal14acglcgalgluside heparan sulfate; lacto-N-fucopentaosyl-III-ceramide; fucgalfucgalacglcgalgluside heparan sulfate; fucosyl-galactosylgloboside; gal-glcnac-gal-globoside; galfuc12gal14acglcgalgluside heparan sulfate; galfucgalacglcgal14acglcgalgluside heparan sulfate; galgalfucfucgalacglcgalacglcgal14acglcgalgluside heparan sulfate; galgalgalthcrm heparan sulfate; GD1c; GP1c; GP1calpha; guanine; umbelliferone; 6-hydroxypaclitaxel; IDP; maltose; maltotriose; 3-mercaptolactate-cysteine-disulfide; nifedipine; hydroxy-nifedipine; O2-; hydroxide; (1R,2S)-naphthalene 1,2-oxide; [protein]-L-lysine; perillyl alcohol; (S)-3-sulfolactate; sphingosylphosphorylcholine; starch structure 1; starch structure 2; D-tagatose; paclitaxel; tolbutamide; trehalose; 3,5,3-triiodothyronine-4-sulfate; testosterone glucuronide; testosterone sulfate; tyramine-O-sulfate; 12-hydroxydodecanoic acid; 14-hydroxytetradecanoic acid; 16-hydroxyhexadecanoic acid; galactosylglycerol; maltodecaose; phenylacetylglycine; itaconate; D-ribulose; hyodeoxycholate; glycodeoxycholate; 4-nitrophenyl-phosphate; 5-L-gamma-glutamyl; agmatine; G00032; G00086; N-acetyl-D-mannosamine; spermine dialdehyde; G00040; G00079; G00083; glcnac-alpha-1,4-core 2; 3-deoxy-D-glycero-D-galacto-2-nonulosonic acid; eumelanin; core 5; core 7; core 8; 4-hydroxyretinoic acid; dolichol; albumin; Fatty Acid 9-Cis-Retinol; ceramide-1P pool; (4Z,7Z,10Z,13Z,16Z)-DPA; Ley Glycolipid; Leb Glycolipid; glycogenin G4G7.
Boundary reactions, extracellular, closed by default: Glycogen, Structure 4 (Glycogenin-1,6-{2[1,4-Glc], [1,4-Glc]}); Glycogen, Structure 5 (Glycogenin-2[1,4-Glc]); (6Z,9Z)-octadecadienoic acid; PE-LD pool; 4-aminobutanal; 6-[(1S,2R)-1,2-dihydroxy-3-triphosphooxypropyl]-7,8-dihydropterin; dTMP; dTTP; isomaltose; 3-keto-beta-D-galactose; lactose-6-phosphate; gamma-glutamyl-beta-cyanoalanine; gamma-glutamyl-3-aminopropiononitrile; GM1; prostaglandin H2; prostaglandin I2; dTDP; L-3-cyanoalanine; antichymotrypsin; fibrinogen; haptoglobin; plasminogen; prothrombin; reverse triiodthyronine; prostaglandin B1; prostaglandin C1; prostaglandin C2; prostaglandin G2; malonyl-CoA; eicosanoyl-CoA; CoA; 3-oxodocosanoyl-CoA; spermine monoaldehyde; spermidine monoaldehyde 2; spermidine dialdehyde; hypothiocyanite; spermidine monoaldehyde 1; maltopentaose; beta-casomorphin; beta-casomorphin (1-6); neocasomorphin; neocasomorphin (1-5); apelin-13; apelin-(1-12); maltoheptaose; maltononaose; 2,3-cyclic-UMP; 3-UMP; kinetensin; kinetensin 1-7; kinetensin 1-8; neuromedin N; neuromedin N(1-4); kinetensin 1-3; kinetensin 4-8; N-acetyl-seryl-aspartyl-lysyl-proline; N-acetyl-seryl-aspartate; lysyl-proline; hypochlorite; UDP-galactose; D-galactosyl-N-acylsphingosine; alpha-CEHC-glucuronide; 3-carboxy-alpha-chromanol; Succinyl Carnitine; Lauroyl Carnitine; Tetradecadienoyl Carnitine; D-alanyl-D-alanine; Beta-Glucans; Beta Glucan-Glycocholate Complex; Beta Glucan-Taurocholic Acid Complex; Beta Glucan-Taurodeoxycholic Acid Complex; Glycyl-Glycine; Gums; Guar Gum-Deoxyxholic Acid Complex; Guar Gum-Glycocholate Complex; Guar Gum-Taurocholic Acid Complex; Leucyl-Glycine; Pectin; Pectin-Deoxycholic Acid Complex; Pectin-Glycocholate Complex; Pectin-Taurocholic Acid Complex; Psyllium; Psillium-Glycocholic Acid Complex; Psyllium-Taurocholic Acid Complex; Psyllium-Taurodeoxycholic Acid Complex; S-Sulfo-L-Cysteine; cysteamine; dephospho-CoA; hypotaurine; phosphopantetheine; pantetheine; N-carbamoyl-L-aspartate; 3-ureidopropionate; dCMP; xanthosine-5-phosphate; nicotinate ribonucleotide; orotidine-5-phosphate; 3-Methyl-Thio-Propionate; 21-hydroxypregnenolone; 2-oxoadipate; 3-ureidoisobutyrate; dihydrothymine; Acetyl-L-Lysine; Acetyl-Threonine; 2-Hydroxyadipic Acid; 19-Hydroxyandrost-4-Ene-3,17-Dione; N-acetylmethionine; lipoxin B4; N-acetyl-L-alanine; N-acetyl-L-asparagine; 5,12,20-TriHETE; (9E)-octadecenoylcarnitine; N-formimino-L-glutamate; homocarnosine; 20-COOH-LTB4; 20-OH-LTB4; inositol-1-phosphate; N-acetyl-L-aspartate; N-(omega)-hydroxyarginine; saccharopine; Cia-5,8, Tetradecadienoic Acid; threonate; 1-Vaccenoyl-Cholesterol, Cholesterol-Ester (18:1, Delta 11); 1-Linoleoyl-Cholesterol, Cholesterol-Ester (18:2, Delta 9, 12); 1-Gamma-Linolenoyl-Cholesterol, Cholesterol-Ester (18:3, Delta 6, 9, 12); Cholesteryl Arachidonate, Cholesterol-Ester (20:4, Delta 5,8,11,14); 1-Timnodnoyl-Cholesterol, Cholesterol-Ester (20:5, Delta 5,8,11,14,17); Cholesteryl Docosahexanoate, Cholesterol-Ester (22:6, Delta 4,7,10,13,16,19); Acetyl Isoleucine (Chemspider Id: 9964364); N-Acetylleucine; Acetylhomoserine; Phenylacetylglycine_phacgly; N-acetyl-L-glutamate; Glycerol 2-Phosphate; OAA; Phenyllactate; (9E)-tetradecenoic acid; P-Cresol; P-Cresol Sulfate; L-Prolinylglycine; Alanyl-Arginyl-Cysteine; Alanyl-Arginyl-Glycine; Alanyl-Asparaginyl-Leucine; Alanyl-Glycyl-Lysine; Alanyl-Histidyl-Alanine; Alanyl-Lysine-Threonine; Arginyl-Alanyl-Alanine; Arginyl-Alanine-Phenylalanine; Arginyl-Alanyl-Threonine; Arginyl-Arginine.
Boundary reactions, extracellular, closed by default: Arginyl-Arginyl-Lysine; Arginyl-Arginyl-Metheonine; Arginyl-Cystinyl-Glycine; Arginyl-Cystinyl-Serine; Arginyl-Glutamyl-Glutamate; Arginyl-Glutamyl-Proline; Arginyl-Glycyl-Glycine; Arginyl-Histidyl-Threonine; Arginyl-Leucyl-Phenylalanine; Arginyl-Lysyl-Aspartate; Arginyl-Phenylalanine-Arginine; Arginyl-Prolyl-Methionine; Arginyl-Prolyl-Threonine; Arginyl-Seryl-Serine; Argtyrval; Arginyl-Valyl-Cysteine; Arginyl-Valyl-Tryptophan; Asparaginyl-Asparaginyl-Arginine; Asparaginyl-Cysteinyl-Cysteine; Asparaginyl-Methionyl-Proline; Asparaginyl-Phenylalanyl-Aspartate; Asparaginyl-Phenylalanyl-Cysteine; Asparaginyl-Tyrosyl-Glycine; Asparaginyl-Tyrosyl-Phenylalanine; Asparaginyl-Tyrosyl-Threonine; Asparaginyl-Alanyl-Arginine; Aspartyl-Asparaginyl-Glutamate; Aspartyl-Glutamate; Aspartyl-Glutamyl-Proline; Aspartyl-Glutamyl-Tryptophan; Aspartyl-Histidyl-Cysteine; Aspartyl-Histidyl-Proline; Aspartyl-Lysyl-Glutamate; Aspartyl-Lysyl-Histidine; Aspartyl-Methionyl-Aspartate; Aspartyl-Prolyl-Lysine; Aspartyl-Valyl-Asparagine; Cystyl-Asparaginyl-Methionine; Cystyl-Aspartyl-Phenylalanine; Cystyl-Cysteine; Cystyl-Glutaminyl-Methionine; Cystyl-Glutamyl-Histidine; Cystyl-Glutamyl-Tryptophan; Cystyl-Leucyl-Threonine; Cystyl-Seryl-Methionine; Cystyl-Tyrosyl-Asparagine; Glutaminyl-Asparaginyl-Glutamine; Glutaminyl-Histidyl-Histidine; Glutaminyl-Histidyl-Lysine; Glutaminyl-Lysyl-Lysine; Glutaminyl-Lysyl-Tryptophan; Glutaminyl-Prolyl-Glutamate; Glutaminyl-Tryptophanyl-Glutamate; Glutaminyl-Tyrosyl-Leucine; Glutaminyl-Arginyl-Leucine; Glutaminyl-Asparaginyl-Leucine; Glutamyl-Glutamate; Glutamyl-Isoleucyl-Lysine; Glutamyl-Leucine; Glutamyl-Methionine; Glutamyl-Methioninyl-Histidine; Glutamyl-Threonine; Glutamyl-Threonyl-Lysine; Glutamyl-Tryptophanyl-Alanine; Glycyl-Histidyl-Asparagine; Glycyl-Histidyl-Lysine; Glycyl-Lysyl-Cysteine; Glycyl-Lysyl-Phenylalanine; Glycyl-Tyrosyl-Lysine; Glycyl-Valyl-Histidine; Histidyl-Arginyl-Cysteine; Histidyl-Arginyl-Serine; Histidyl-Aspartate; Histidyl-Cystyl-Cysteine; Histidyl-Glutaminyl-Alanine; Histidyl-Glutamate; Histidyl-Glutamyl-Glutamine; Histidyl-Lysyl-Lysine; Histidyl-Histidyl-Lysine; Histidyl-Lysyl-Alanine; Histidyl-Lysyl-Glutamate; Histidyl-Lysyl-Isoleucine; Histidyl-Lysyl-Threonine; Histidyl-Lysyl-Valine; Histidyl-Methionine; Histidyl-Methionyl-Glutamine; Histidyl-Phenylalanyl-Arginine; Histidyl-Prolyl-Lysine; Histidyl-Tryptophanyl-Histidine; Isoleucyl-Arginyl-Isoleucine; Isoleucyl-Asparaginyl-Histidine; Isolecyl-Aspartate; Isolecyl-Glutaminyl-Glutamate; Isolecyl-Glycyl-Arginine; Isolecyl-Prolyl-Lysine; Isolecyl-Seryl-Arginine; Isolecyl-Tryptophanyl-Tyrosine; Leucyl-Alanyl-Arginine; Leucyl-Asparaginyl-Aspartate; Leucyl-Aspartyl-Lysine; Leucyl-Leucyl-Tryptophan; Leucyl-Proline; Leucyl-Prolyl-Arginine; Leucyl-Seryl-Tryptophan; Leucyl-Tryptophan; Leucyl-Tryptophanyl-Arginine; Leucyl-Tyrosyl-Tyrosine; Leucyl-Valine; Lysyl-Arginyl-Leucine; Lysyl-Cysteinyl-Histidine; Lysyl-Glutaminyl-Phenylalanine; Lysyl-Glutamyl-Glutamate; Lysyl-Lysyl-Lysine; Lysyl-Phenylalanyl-Isoleucine; Lysyl-Tryptophanyl-Arginine; Lysyl-Tyrosyl-Isoleucine; Lysyl-Valyl-Phenylalanine; Lysyl-Valyl-Tryptophan; Methionyl-Arginyl-Leucine; Methionyl-Asparaginyl-Tyrosine; Methionyl-Glutaminyl-Tyrosine; Methionyl-Glycyl-Arginine; Methionyl-Histidyl-Lysine; Methionyl-Methionyl-Isoleucine; Methionyl-Phenylalanyl-Arginine; Methionyl-Tryptophanyl-Phenylalanine; Phenylalanyl-Asparaginyl-Methionine; Phenylalanyl-Aspartate; Phenylalanyl-Glutaminyl-Phenylalanine; Phenylalanyl-Leucine; Phenylalanyl-Leucyl-Aspartate; Phenylalanyl-Leucyl-Histidine; Phenylalanyl-Lysyl-Alanine; Phenylalanyl-Lysyl-Proline; Phenylalanyl-Phenylalanine; Phenylalanyl-Phenylalaninyl-Asparagine; Phenylalanyl-Phenylalaninyl-Threonine; Phenylalanyl-Prolyl-Arginine; Phenylalanyl-Seryl-Tryptophan; Phenylalanyl-Threonyl-Lysine; Phenylalanyl-Tryptophanyl-Leucine; Phenylalanyl-Tyrosine; Phenylalanyl-Tyrosinyl-Glutamine; Phenylalanyl-Tyrosinyl-Lysine; Prolyl-Arginyl-Aspartate; Prolyl-Arginyl-Cysteine; Prolyl-Asparaginyl-Cysteine; Prolyl-Cysteine; Prolyl-Glutaminyl-Proline; Prolyl-Glutamatsyl-Lysine.
Boundary reactions, extracellular, closed by default: Prolyl-Histidine; Prolyl-Histidyl-Tyrosine; Prolyl-Leucyl-Arginine; Prolyl-Lysyl-Proline; Prolyl-Phenylalanine; Prolyl-Prolyl-Arginine; Prolyl-Prolyl-Proline; Prolyl-Tryptophanyl-Lysine; Prolyl-Tryptophanyl-Threonine; Prolyl-Valyl-Glutamine; Seryl-Arginyl-Alanine; Seryl-Arginyl-Tryptophan; Seryl-Cysteinyl-Arginine; Seryl-Glycyl-Glutamate; Seryl-Lysyl-Histidine; Seryl-Phenylalanyl-Lysine; Seryl-Tryptophanyl-Histidine; Threonyl-Arginyl-Tyrosine; Threonyl-Asparaginyl-Tyrosine; Threonyl-Glutaminyl-Glutamate; Threonyl-Glutaminyl-Tyrosine; Threonyl-Histidinyl-Histidine; Threonyl-Isoleucyl-Arginine; Threonyl-Methionyl-Arginine; Threonyl-Phenylalanyl-Arginine; Threonyl-Seryl-Arginine; Threonyl-Threonyl-Arginine; Threonyl-Tyrosyl-Methionine; Tryptophanyl-Alanyl-Proline; Tryptophanyl-Arginyl-Alanine; Tryptophanyl-Aspartyl-Aspartate; Tryptophanyl-Glutaminyl-Glutamine; Tryptophanyl-Glutamyl-Glycine; Tryptophanyl-Glutamyl-Leucine; Tryptophanyl-Glutamyl-Proline; Tryptophanyl-Glutamyl-Tyrosine; Tryptophanyl-Glycyl-Leucine; Tryptophanyl-Glycyl-Phenylalanine; Tryptophanyl-Glycyl-Valine; Tryptophanyl-Histidyl-Methionine; Tryptophanyl-Isoleucyl-Lysine; Tryptophanyl-Isoleucyl-Tryptophan; Tryptophanyl-Leucyl-Valine; Tryptophanyl-Lysine; Tryptophanyl-Methionyl-Arginine; Tryptophanyl-Methionyl-Valine; Tryptophanyl-Phenylalanine; Tryptophanyl-Prolyl-Glycine; Tryptophanyl-Prolyl-Leucine; Tryptophanyl-Prolyl-Valine; Tryptophanyl-Seryl-Tyrosine; Tryptophanyl-Threonyl-Glutamate; Tryptophanyl-Threonyl-Isoleucine; Tryptophanyl-Threonyl-Tyrosine; Tryptophanyl-Tyrosyl-Glutamine; Tryptophanyl-Tyrosyl-Tyrosine; Tryptophanyl-Valyl-Aspartate; Tyrosyl-Alanine; Tyrosyl-Alaninyl-Phenylalanine; Tyrosyl-Arginyl-Glutamate; Tyrosyl-Arginyl-Serine; Tyrosyl-Aspartyl-Arginine; Tyrosyl-Cysteinyl-Glycine; Tyrosyl-Cysteinyl-Threonine; Tyrosyl-Glutamate; Tyrosyl-Leucyl-Arginine; Tyrosyl-Phenylalanyl-Tyrosine; Tyrosyl-Threonine; Tyrosyl-Tryptophanyl-Phenylalanine; Tyrosyl-Tyrosine; Tyrosyl-Valyl-Methionine; Valyl-Arginyl-Glycine; Valyl-Histidyl-Asparagine; Valyl-Leucyl-Phenylalanine; Valyl-Lysyl-Tyrosine; Valyl-Phenylalanyl-Arginine; Valyl-Prolyl-Tryptophan; Valyl-Seryl-Arginine; Valyl-Tryptophanyl-Phenylalanine; Valyl-Tryptophanyl-Valine; Valyl-Valine; Tryptophanyl-Glycyl-Aspartate; Hexanoate (N-C6:0); glcnac-alpha-1,4-core 1; de-Fuc form of PA6 (wo peptide linkage); cis-aconitate; O-methylhippurate; glycogenin G4G4; 5beta-cholestane-3alpha,7alpha,26-triol; 7alpha,12alpha-dihydroxycholest-4-en-3-one; 7-Ketolithocholate; Glycylleucine; Glycyl-Phenylalanine; Glycylproline; D-glucarate; maltohexaose; 2-methylbutyrylglycine; 3-methylcrotonoylglycine; N-Acetyl-Tyrosine; Vanil-Lactate; N-Acetylvanilalanine; 2-Hydroxy-3-Methyl-Valerate; 2-Methyl-3-Hydroxy-Butyrate; 2-Methyl-3-Hydroxy-Valerate; 3-Methyl-Glutaconate; 3-Methyl-Glutarate; Propionyl-Glycine; Mevalonate-Lactone; Tiglyl Glycine; Glutaconate; 3-Hydroxyisovaleric Acid; 5-Hydroxyhexanoic Acid; 7-Hydroxy-Octanoate; Ethylmalonic Acid; Hexanoyl-Glycine; Methyl-Succinate; Suberyl-Glycine; 7Z,10Z-Hexadecadienoic Acid; (Z,Z,Z)-7,10,13-Hexadecatrienoic Acid; Trans-Delta-2-Heptadecanoic Acid; Trans,Cis,Cis-2,11,14-Eicosatrienoic Acid; 5,8,11,14,17-Eicosapentenoic Acid; isobutyrylglycine; succinate semialdehyde; cholesterol-ester-palm; 15-deoxy-prostaglandin J2; tryptamine; N-methylsalsolinol; S-adenosylmethioninamine; apoB100; apoC1; apoC2; apoC3; apoE; Dopamine-4-O-Glucuronide; Dopamine-3-O-Glucuronide; 5-S-Cysteinyldopamine; 5-S-glutathionyl-dopamine; 6,7-dihydroxy-1,2,3,4-tetrahydroisoquinoline; 1,2-dehydrosalsolinol; GD2; GD1a; 5-S-glutathionyl-L-dopa; 5-S-Cysteinylglycine Dopa; 5-S-cysteinyldopa; Galactosyl Glucosyl Ceramide; Ganglioside Gm1; GM1b; GD1b; GT1b.
Boundary reactions, extracellular, closed by default: 3-Dehydrochenodeoxychollyc acid; 7oxo-3alpha-hydroxy-5beta-cholan-24-oic acid; 3-Dehydrocholic acid; 3oxo-7alpha,12alpha-Dihydroxy-5beta-cholan-24-oic acid; 3-dehydro-Deoxycholate; 3-dehydro-Lithocholate; Cholic acid-24glucuronide, CA-24G; Cholic acid 3-sulfate; Chenodeoxycholic acid-24glucuronide, CDCA-24G; Chenodeoxycholic acid-3glucuronide, CDCA-3G; Deoxycholic acid-24glucuronide, CDA-24G; Deoxycholic acid-3glucuronide, CDA-3G; Deoxycholic acid 3-sulfate; Glycocholic acid 3-sulfate; Glycochenodeoxycholic acid 3-sulfate; Glycodeoxycholic acid 3-sulfate; Glycoursodeoxycholic acid 3-sulfate; Hyocholic acid-24glucuronide, HCA-24G; Hyocholic acid-6glucuronide, HCA-6G; Hyodeoxycholic acid-24glucuronide, HDCA-24G; Hyodeoxycholic acid-6glucuronide, HDCA-6G; Hyocholic acid; gamma-Muricholate; Lithocholic acid-24glucuronide, CDCA-24G; Lithocholic acid-3glucuronide, CDCA-3G; Lithocholic acid 3-sulfate; Taurocholic acid 3-sulfate; Taurochenodeoxycholic acid 3-sulfate; Taurodeoxycholic acid 3-sulfate; Taurohyocholic acid; N-(3alpha,6alpha,7alpha-Trihydroxy-5beta-cholan-24-oyl)taurine; Tauroursodeoxycholic acid 3-sulfate; 13,31-O-Didesmethyl-tacrolimus; 13-O-desmethyl tacrolimus, 13-DMT or M-I; 13,15-O-didesmethyl tacrolimus; 15,31-O-Didesmethyl-tacrolimus; 15-DMT or M-III, 15-O-desmethyl tacrolimus; 1-hydroxy S-ibuprofen; 1-hydroxy S-ibuprofen-glucuronide; 1'-OH-midazolam-glucuronide; 1'-OH-midazolam; 2-hydroxy-atorvastatin-acyl-glucuronide; 2-hydroxy-atorvastatin-lactone / ortho-hydroxy-atorvastatin lactone; 2-hydroxy-R-ibuprofen; 2-hydroxy-S-ibuprofen; 2-hydroxy S-ibuprofen-glucuronide; 31-DMT or M-II, 31-O-desmethyl tacrolimus; 3'-alpha,5'beta-dihydroxy-pravastatin / 3'-alpha5'beta6'beta-trihydroxy pravastatin; 3',5'-dihydrodiol-simvastatin-lactone form; 3-hydroxy R-ibuprofen; 3-hydroxy S-ibuprofen; 3-hydroxy S-ibuprofen-glucuronide; 3'-hydroxy-simvastatin-acid form; 3-alpha-iso-pravastatin; 3-hydroxy-acetaminophen; 4-beta-OH-gliclazide; 4-OH-midazolam-glucuronide; 4-OH-midazolam; 3-keto-5,6,-dihydroxy-pravastatin; 5,6-epoxy-3-alpha-iso-pravastatin; 5-hydroxy-fluvastatin; 5-hydroxy-fluvastatin-glucuronide; 6-alpha-OH-gliclazide; 6-beta-OH-gliclazide; 6-beta-OH-gliclazide-glucuronide; 6'-beta-carboxy-simvastatin-acid form; 6-epipravastatin; 6'-beta-hydroxy-methyl-simvastatin-acid form; 6'-beta-hydroxy simvastatin acid; 6-hydroxy-fluvastatin; 6-hydroxy-fluvastatin-glucuronide; 7-alpha-OH-gliclazide; 7-beta-OH-gliclazide; 7-beta-OH-gliclazide-glucuronide; 7-hydroxy-3-alpha-iso-pravastatin; acetaminophen/paracetamol; Acetaminophen glucuronide; acetaminophen-glutathione-conjugate; AM1A4N (cyclosporine); AM1Ac (cyclosporine); AM1A (cyclosporine); AM1AL (cyclosporine); AM1c4N9 (cyclosporine); AM1c9 (cyclosporine); AM1c (cyclosporine); AM1c-glucuronide (cyclosporine); AM1 (cyclosporine); AM4N (cyclosporine); AM9 (cyclosporine); R-carboxy ibuprofen; S-carboxy ibuprofen; S-carboxy ibuprofen glucuronide; carboxy-gliclazide; cerivastatin; cerivastatin-M1; cerivastatin-M23; cerivastatin-M24; cyclosporine-sulphate; cysteine-conjugate-acetaminophen; deoxy-fluvastatin-dinor; N-desisopropyl-fluvastatin; dehydro-gliclazide; 31-O-Desmethyl,19-Hydroxy,37, 39-Epoxy-tacrolimus; fluvastatin; des-isopropyl-dihydro-fluvastatin-tetranor; des-isopropyl-dihydro-fluvastatin-tetranor-glucuronide; glucuronide-conjugate of 3-methoxy-acetaminophen; Gliclazide; glucuronide-thiomethyl-acetaminophen conjugate; ibuprofen-S; ibuprofen acyl glucuronide; Losartan-E3174/ losartan-M6; Losartan; Losartan-N1-glucuronide; Losartan-M1; Losartan-M2; Losartan-M4 (glucuronide derivative); Losartan-M5; Losartan-N2-glucuronide / Losartan-M7; Midazolam-glucuronide; acetaminophen-mercapturate-conjugate/N-acetyl-cysteine-acetaminophen; Methyl-hydroxy-gliclazide; N-desmethyl-rosuvastatin; lactone form of nifedipine; Nitropyridine metabolite of nifedipine; oxypurinol-1-riboside; oxypurinol-7-riboside; des-isoproylpropionic-acid-fluvastatin; pitavastatin; pitavastatin-lactone; pitavastatin-M3; pravastatin glucuronide; rosuvastatin; rosuvastatin-5S-lactone; sulphate-conjugate-3-methoxy-acetaminophen; simvastatin lactone form; simvastatin dihydroxy acid form; sulphate-conjugate of thiomethyl-acetaminophen; sulphate-conjugate-acetaminophen; threo-isomer of fluvastain; trans-lactone-fluvastatin; Torasemide; Torasemide-M1; Torasemide-M3; Torasemide-M5; triol metabolite of pravastatin; thiomethyl-sulphoxide-acetaminophen-glucuronide; thiomethyl-sulphoxide-acetaminophen-sulphate; 1-alpha,25-dihydroxyvitamin D2; 1,2-diacylglycerol-chylomicron pool; fatty acid-chylomicron pool; 1-acylglycerol-chylomicron pool; 1,2-diacylglycerol-VLDL pool; fatty acid-VLDL pool.
Boundary reactions, extracellular, closed by default: 1-acylglycerol-VLDL pool; fatty acid-uptake pool; (13Z)-octadecenoic acid; (7Z)-octadecenoic acid; (7Z)-tetradecenoic acid; 7-palmitoleic acid; bile-PC pool; carbonate; 20-hydroxy-arachidonate; xenobiotics; 1,2-diacylglycerol-LD-PC pool; N-formyl-L-glutamate; dehydrocholic acid; omega-muricholic acid; taurohyocholic acid; glycohyocholic acid; glycohyodeoxycholic acid; glycodehydrocholic acid; hyocholic acid; tauro-omega-muricholic acid; taurodehydrocholic acid; tauro-hyodeoxycholic acid.
Boundary reactions, extracellular, both ways: 4-(n-nitrosomethylamino)-1-(3-pyridyl)-1-butanone; TAG-extraction; propanoate; butyrate; valeric acid; hexanoic acid; octanoic acid; nonanoic acid; decanoic acid; glucose; linoleate; linolenate; phytanic acid; histidine; isoleucine; leucine; lysine; methionine; phenylalanine; threonine; tryptophan; valine; H2O; O2; LDL remnant; CO2; alanine; asparagine; glutamine; tyrosine; cysteine; arginine; glycine; proline; serine; aspartate; glutamate; Pi; NH3; sulfate; urate; Fe2+; HCO3-; H+; choline; ethanolamine; glycerol; acetate; ornithine; sulfite; methylimidazoleacetic acid; 4-aminobutyrate; dopamine; noradrenaline; 5-hydroxy-L-tryptophan; adrenaline; Fe3+; D-aspartate; D-alanine; ethanol; 5-formyl-THF; lactose; H2S; 1-methylnicotinamide; biotin; keratan sulfate I; keratan sulfate I, degradation product 1; keratan sulfate II (core 2-linked); keratan sulfate II (core 4-linked); chondroitin sulfate A (GalNAc4S-GlcA) proteoglycan; chondroitin sulfate C (GalNAc6S-GlcA) proteoglycan; chondroitin sulfate D (GlcNAc6S-GlcA2S) proteoglycan; chondroitin sulfate E (GalNAc4,6diS-GlcA) proteoglycan; hyaluronate; de-Fuc form of PA6; PA6; sialyl-Tn antigen; disialyl-T antigen; estradiol-17beta 3-glucuronide; sarcosine; acetoacetate; pyruvate; (R)-3-hydroxybutanoate; L-lactate; D-lactate; mannose; xylitol; fructose; galactose; ADP-ribose; nicotinate; riboflavin; pyridoxine; pantothenate; folate; retinol; iodide; nitrite; chloride; alpha-tocopherol; alpha-tocotrienol; gamma-tocopherol; gamma-tocotrienol; ITP; dITP; ascorbate; thiamin; hydrogen-cyanide; homoserine; leukotriene F4; oxalate; lipoic acid; glucosamine; 2-acetyl-1-alkyl-sn-glycero-3-phosphocholine; citrulline; D-xylose; glycophosphatidylinositol-(GPI)-anchored-protein-precursor; 10-formyl-THF; 10-formyl-THF-glu(7); 13-cis-retinoyl-glucuronide; 24R,25-dihyoxyvitamin D2; 25-hydroxyvitamin D2; calcidiol; 2-hydroxybutyrate; 2-methylcitrate; 3,4-dihydroxyphenylethyleneglycol; L-dopa; cGMP; L-3-amino-isobutanoate; D-3-amino-isobutanoate; 4-hydroxy-debrisoquine; 4-hydroxyphenylacetate; isocaproic-aldehyde; 4-pyridoxate; 5-alpha-dihydrotestosterone; 5-hydroxy-omeprazole; 5-methyl-THF; heptaglutamyl-folate(DHF); heptaglutamyl-folate(THF); L-arabitol; acetaldehyde; acetone; 3,8-LD1; disialylgalactosylgloboside; adenine; adenosine; ADP; ADP-ribose-2-phosphate; etiocholan-3alpha-ol-17-one 3-glucuronide; AKG.
Boundary reactions, extracellular, both ways: beta-alanine; aldosterone; AMP; androsterone; androsterone-glucuronide; antipyrine; 20alpha-hydroxy-4-pregnen-3-one; aquacob(III)alamin; L-arabinose; bilirubin-bisglucuronoside; bilirubin; cAMP; beta-carotene; (-)-trans-carveol; cys-gly; cholate; glycocholate; taurocholate; glycochenodeoxycholate; taurochenodeoxycholate; cholesterol; citrate; CMP; CO; creatine; cytosine; L-carnitine; cortisol; corticosterone; cytidine; deoxycytidine; deoxyadenosine; debrisoquin; dehydroascorbic acid; dehydroepiandrosterone sulfate; dihydrofolate; deoxyinosine; edaravone; dopamine-3-O-sulfate; deoxyuridine; estradiol-17beta; estrone 3-sulfate; formate; fucfucfucgalacglc13galacglcgal14acglcgalgluside heparan sulfate; 6-deoxy-L-galactose; globoside; GD1beta; (5-L-glutamyl)-L-amino acid; GDP; betaine; glycerate; GMP; GQ1b; GQ1balpha; guanosine; GT1a; GSSG; GSH; GTP; H2O2; 4-hydroxy-17beta-estradiol; hypoxanthine; IMP; inositol; inosine; cystine; leukotriene A4; leukotriene B4; leukotriene C4; LTD4; leukotriene E4; limonene; methanol; L-metanephrine; methylglyoxal; NAD+; NADP+; nicotinamide; NO; norepinephrine sulfate; 9-O-acetylated-GD3; 9-O-acetylated-GT3; omeprazole; phenylacetylglutamine; progesterone; prostaglandin D2; prostaglandin E1; prostaglandin E2; prostaglandin F2alpha; pyridoxamine; pyridoxal; ribitol; retinoate; retinoyl-glucuronide; ribose; sphinganine-1-phosphate; sphingosine-1-phosphate; serotonin; succinate; sucrose; taurine; thiocyanate; THF; thymine; thymidine; thyroxine; triiodothyronine; testosterone; thiosulfate; thromboxane A2; UDP; UMP; uracil; urea; uridine; UTP; vitamin D2; vitamin D3; 19-hydroxytestosterone; XTP; estriol; etiocholanolone; D-ornithine; D-arginine; ADP-glucose; ADP-mannose; creatinine; glucose-1,6-bisphosphate; L-iduronic acid; D-glucitol; G00022; orotate; pyridoxal-phosphate; xanthurenate; homovanillate; G00082; V3(NeuAc)2-Gb5Cer; n5m2masn; coproporphyrin I; coproporphyrin III; gpi_sig; dgpi_prot heparan sulfate; dem2emgacpail_prot heparan sulfate; mem2emgacpail_prot heparan sulfate; m3gacpail_prot heparan sulfate; spermine; glycogen; adrenic acid; eicosanoate; arachidonate.
Boundary reactions, extracellular, both ways: ATP; DPA; DHA; 1,2-diacylglycerol-LD-TAG pool; dihomo-gamma-linolenate; omega-3-arachidonic acid; elaidate; (S)-Glycerate; palmitate; palmitolate; cerotic acid; histamine; margaric acid; lignocerate; gamma-linolenate; 2-lysolecithin pool; 1-acylglycerol-3P pool; nervonic acid; stearate; oleate; PC-LD pool; PG-CL pool; Phytanate; PS-LD pool; pentadecylic acid; retinyl-ester; stearidonic acid; TAG-VLDL pool; (6Z,9Z,12Z,15Z,18Z,21Z)-THA; (9Z,12Z,15Z,18Z,21Z)-TPA; (6Z,9Z,12Z,15Z,18Z)-TPA; (9Z,12Z,15Z,18Z)-TTA; EPA; myristic acid; cis-vaccenic acid; cholesterol-ester pool; cholest-5-ene-3beta,7alpha,24(S)-triol; cholest-5-ene-3beta,7alpha,25-triol; cholest-5-ene-3beta,7alpha,27-triol; CTP; dGMP; dGTP; glycerone; DHAP; FAD; formaldehyde; glucose-1-phosphate; 3-ketolactose; uroporphyrinogen I; coproporphyrinogen I; GM2; PRPP; UDP-glucose; CDP; antitrypsin; apoA1; MAM00186s; chitobiose; Chenodeoxycholate; taurolithocholate; glycolithocholate; tauroursodeoxycholate; glycoursodeoxycholate; sulfochenodeoxycholate; lithocholate; ursodeoxycholate; sulfoglycolithocholate; sulfotaurolithocholate; prostaglandin A1; prostaglandin A2; prostaglandin B2; prostaglandin E3; prostaglandin F1alpha; Cyanosulfurous Acid Anion; Cyanate; nitryl-chloride; gamma-CEHC-glucuronide; gamma-carboxyethyl-hydroxychroman; ceramide pool; alloxan; hepoxilin A3; 3-Hydroxy Butyryl Carnitine; 3-Hydroxydodecanoylcarnitine; 3-Hydroxydecanoylcarnitine; 3-Hydroxyhexadecenoylcarnitine; 3-Hydroxyhexadecanoylcarnitine; 3-Hydroxy-Isovaleryl Carnitine; 3-Hydroxyoctadecadienoylcarnitine; 3-Hydroxyoctadecanoyl Carnitine; 3-Hydroxy-Tetradecanoyl Carnitine; 3-Hydroxy Tetradecenoyl-7-Carnitine; 3-Hydroxy Trans7,10-Hexadecadienoyl Carnitine; 3-Hydroxy Trans5,8Tetradecadienoyl Carnitine; Decanoyl Carnitine; Sebacoyl Carnitine; Dodecanedioyl Carnitine; Hexadecanedioic Acid Mono-L-Carnitine Ester; Malonyl Carnitine; O-butanoylcarnitine; Tiglyl Carnitine; Glutaryl Carnitine; Hexanoyl Carnitine; Adipoyl Carnitine; L-octanoylcarnitine; Suberyl Carnitine; cis-erucic acid; behenic acid; Docosanedioicacid; Isovaleryl Carnitine; trans-4-hydroxy-L-proline; carnosine; 3alpha,12alpha-dihydroxy-5beta-cholanate; Glycylsarcosine; Leucylleucine; taurodeoxycholate; FMN; ubiquinone; ubiquinol; 4-hydroxyphenylpyruvate; 3-methyl-2-oxobutyrate; 2-oxo-3-methylvalerate; 4-methyl-2-oxopentanoate; 5-methylthioadenosine; 5-oxoproline; SAH; AICAR; anthranilate; 2-phospho-D-glycerate; 5-hydroxyindoleacetate; phosphocholine; L-cystathionine; dimethylglycine; ethanolamine-phosphate; sn-glycerol-3-PC; glyceraldehyde; guanidinoacetate; homocysteine; isocitrate; 4-hydroxy-2-quinolinecarboxylic acid; L-2-aminoadipate; kynurenine; PEP; quinolinate; xanthosine; 3-phospho-D-glycerate; 3-hydroxyanthranilate; UDP-glucuronate; 3-hydroxy-L-kynurenine; sn-glycerol-3-phosphate; argininosuccinate.
Boundary reactions, extracellular, both ways: O-acetylcarnitine; O-propanoylcarnitine; (6Z,9Z)-octadecadienoylcarnitine; octadecenoylcarnitine(5); stearoylcarnitine; L-palmitoylcarnitine; palmitoleoyl-carnitine; 8,9-EET; 12(S)-HPETE; 15(S)-HPETE; 15-Keto-Prostaglandin F2A; 4-hydroxyphenyllactate; 3-hydroxyisobutyrate; hydracrylate; 3-(3-Hydroxy-Phenyl)Propionate Hydroxy Derivative Glucuronide; 3-Methylhistidine; 4-acetamidobutanoate; gamma-butyrobetaine; 5,6-Dihydrouracil; 5(S)-HPETE; provitamin D3; Acetyl-Glycine; N-acetylornithine; Adipic Acid; SAM; biliverdin; (S)-2-aminobutanoate; 13(S)-HPODE; 5(S)-HETE; prostaglandin J2; lipoxin A4; anandamide; 5,6-EET; 11,12-EET; 14,15-EET; 9(10)-EpOME; 12(13)-EpOME; 6-oxo-prostaglandin F1alpha; beta-hydroxy-beta-methylbutyrate; 3-O-methyldopa; 6-trans-LTB4; 15(S)-HETrE; 15-deoxy-PGD2; androsterone sulfate; 15(S)-HEPE; leukotriene B5; 14,15-DiHETE; cortisone; Dodecanedioic Acid; methylmalonate; Hexadecanediocacid; homogentisate; Homocitrulline; hexanoyl-CoA; linoleic-carnitine; L-pipecolate; (R)-mevalonate; L-hydroxylysine; Sebacicacid; Suberic Acid; N6,N6,N6-trimethyl-L-lysine; tetradecenoylcarnitine(5); thromboxane B2; urocanate; 10-HETE; 3-(3-Hydroxy-Phenyl)Propionate; 3-methoxytyramine; 5-aminolevulinate; D-Arabitol; allantoin; cis-gondoic acid; lauric acid; glycolate; L-cysteate; phenylacetate; 3-phosphoserine; hippurate; benzoate; normetanephrine; 16alpha-hydroxyestrone; retinal; maltotetraose; dihydrobiopterin; tetrahydrobiopterin; SM pool; L-Homocystine; core 4; F1alpha; N-acetylgalactosamine; N-acetylneuraminate; creatine-phosphate; azelaic acid; 3alpha,7alpha-dihydroxy-5beta-cholestanate; 3alpha,7alpha,12alpha-trihydroxy-5beta-cholestanate; 7alpha-hydroxycholest-4-en-3-one; 2-oxobutyrate; D-gluconic acid; fumarate; malate; PPi; indoleacetate; NH4+; galactitol; glucuronate; putrescine; spermidine; xanthine; 4-hydroxybenzoate; 3,4-dihydroxyphenylacetate; phenylpyruvate; tyramine; 2-hydroxyphenylacetate; lanosterol; vanillylmandelate; glyoxalate; isovalerylglycine; Succinylacetone; 2-Hydroxy-Isovalerate; 3-Hydroxy-3-Methyl-Glutarate; 3-Hydroxy-Glutarate; 3-Hydroxy-Adipate; 3-Hydroxy-Sebacic Acid; 3-Hydoxy-Suberic Acid; 4-Hydroxy-Butyrate; N-acetyl-L-cysteine; 4-coumarate; 15(R)-HEPE; ecgonine-methyl ester; 12-hydroxy-arachidonate; 18-hydroxy-arachidonate; squalene; 5-guanidino-2-oxopentanoate; 4-androstene-3,17-dione; dehydroepiandrosterone; 16alpha-hydroxydehydroepiandrosterone; 5alpha-androstane-3,17-dione; 5alpha-androstane-3alpha,17beta-diol; estrone; 2-hydroxyestrone; 2-hydroxyestradiol-17beta; 2-methoxyestrone; 2-methoxyestradiol-17beta; 21-hydroxyallopregnanolone; 11-deoxycortisol; 11-deoxycorticosterone; pregnenolone; allopregnanolone; 17alpha-hydroxyprogesterone; 17alpha-hydroxypregnenolone; 5alpha-pregnane-3,20-dione.
Boundary reactions, extracellular, both ways: pregnenolone sulfate; 17alpha-hydroxypregnenolone sulfate; 24-hydroxycholesterol; 26-hydroxycholesterol; 25-hydroxycholesterol; desmosterol; cholesterol-sulfate; 3-iodo-L-tyrosine; 3,5-diiodo-L-tyrosine; 13-cis-retinoate; 9-cis-retinoate; 2,5-dihydroxybenzoate; 3,4-dihydroxymandelate; formyl-N-acetyl-5-methoxykynurenamine; peroxynitrite; (18R)-HEPE; 5(S)-HEPE; 5,15-DiHETE; 11-dehydro-thromboxane B2; 4-hydroxy-2-nonenal; homocysteine-thiolactone; gamma-glutamyl-cysteine; N8-acetylspermidine; 5-methoxytryptophol; melatonin; 6-hydroxymelatonin; picolinic acid; salsolinol; uroporphyrin I; N-methylhistamine; porphobilinogen; 1,3-diaminopropane; methylamine; propane-1,2-diol; L-xylulose; D-xylulose; malonic-dialdehyde; sphingosine; hexadecenoylcarnitine(9); imidazole-4-acetate; 5-hydroxytryptophol; 5,10-methylene-THF; protoporphyrin; aminoacetone; quinonoid dihydrobiopterin; sphinganine; selenomethionine; N1-acetylspermidine; calcitriol; pristanic acid; 12,13-hydroxyoctadec-9(z)-enoate; 9,10-hydroxyoctadec-12(Z)-enoate; fructose-1,6-bisphosphate; cocaine; 5-amino-2-oxopentanoic acid; Dopamine 4-O-Sulphate; 4-S-Glutathionyl-5,6-Dihydroxyindoline; GD3; glucosylceramide pool; GM3; CMP-N-acetylneuraminate; 3,4-Dihydroxyphenylethanol; PI pool; 12(S)-HHT; GA1; NADH; Ursodeoxycholic acid 3-sulfate; 12-HT or M-VI, 12-hydroxy tacrolimus; 1,4-Dihydroxy-midazolam; 2-hydroxy-atorvastatin-acid / ortho-hydroxy-atorvastatin acid; 2-hydroxy-atorvastatin-lactone-glucuronide; 3''-hydroxy-lovastatin acid form; 3'-S-hydroxy-pravastatin; 3'-S-hydroxy-pravastatin-tetranor; 4-hydroxy-atorvastatin-acid / para-hydroxy-atorvastatin acid; 4-hydroxy-atorvastatin-lactone / para-hydroxy-atorvastatin lactone; 6'-beta-hydroxy-lovastatin lactone form; 6'-exomethylene-lovastatin-acid form; 6'-exomethylene-lovastatin lactone form; allopurinol; AM19 (cyclosporine); AM4N9 (cyclosporine); atorvastatin-acid; atorvastatin-lactone; cyclosporine; desacyl dehydro-pravastatin; ibuprofen-R; 3'-hydroxy-iso-delta-4',5'-hydroxy acid form of lovastatin; lovastatin lactone form; Midazolam; acid metabolite of nifedipine; hydroxy metabolite of nifedipine; oxypurinol; pravastatin; Tacrolimus; taurine conjugate of S-ibuprofen; 2-arachidonoylglycerol; TAG-chylomicron pool; (10Z)-heptadecenoic acid; (11Z,14Z)-eicosadienoic acid; (11Z,14Z,17Z)-eicosatrienoic acid; (13Z)-eicosenoic acid; (13Z,16Z)-docosadienoic acid; 10,13,16,19-docosatetraenoic acid; 10,13,16-docosatriynoic acid; 12,15,18,21-tetracosatetraenoic acid; 13,16,19-docosatrienoic acid; 8,11-eicosadienoic acid; 9-eicosenoic acid; 9-heptadecylenic acid; cis-cetoleic acid; henicosanoic acid; mead acid; nonadecylic acid; physeteric acid; tricosanoic acid; tridecylic acid; ximenic acid; retinyl palmitate; biomass; chenodiol; LacCer pool; steroids; arachidonate derivatives.